Nicotinate and nicotinamide metabolism in Pseudomonas oryzihabitans
Subsystem of KBase model GCF_001518815.1, a genome-scale metabolic model of Pseudomonas oryzihabitans. It holds 13 reactions and 15 genes.
The model file names no subsystems; reactions are grouped by the subsystem or pathway that their identifiers have in BiGG, VMH, KEGG or MetaCyc, so a group may be only a fragment of its pathway.

- Phosphate + N-Ribosylnicotinamide <-> H+ + Nicotinamide + Ribose 1-phosphate in the cytosol. N-Ribosylnicotinamide:orthophosphate ribosyltransferase (EC 2.4.2.1), encoded by APT59_RS17365.
- H2O + Nicotinamide -> NH3 + Niacin in the cytosol. Nicotinamide amidohydrolase (EC 3.5.1.19, 3.5.1.4), encoded by APT59_RS02995.
- Phosphate + Nicotinate D-ribonucleoside <-> H+ + Niacin + Ribose 1-phosphate in the cytosol. Nicotinate D-ribonucleoside:orthophosphate ribosyltransferase (EC 2.4.2.1), encoded by APT59_RS17365.
- PPi + Nicotinate ribonucleotide <-> PRPP + Niacin in the cytosol. Nicotinate D-ribonucleotide:diphosphate phosphoribosyltransferase (EC 2.4.2.11), encoded by APT59_RS04215.
- H+ + PRPP + Quinolinate -> CO2 + PPi + Nicotinate ribonucleotide in the cytosol. Nicotinate-nucleotide:pyrophosphate phosphoribosyltransferase (carboxylating) (EC 2.4.2.19), encoded by APT59_RS17085.
- ATP + Nicotinate ribonucleotide <-> PPi + Deamido-NAD in the cytosol. ATP:nicotinamide-nucleotide adenylyltransferase (EC 2.7.7.1, 2.7.7.18), encoded by APT59_RS05240.
- H2O + ATP + L-Glutamine + Deamido-NAD -> NAD + PPi + AMP + L-Glutamate + 2 H+ in the cytosol. Deamido-NAD+:L-glutamine amido-ligase (AMP-forming) (EC 6.3.5.1), encoded by APT59_RS17880.
- ATP + NH3 + Deamido-NAD -> NAD + PPi + AMP + 2 H+ in the cytosol. deamido-NAD+:ammonia ligase (AMP-forming) (EC 6.3.1.5, 6.3.5.1), encoded by APT59_RS17880 and APT59_RS10345.
- NAD + NADPH <-> NADH + NADP in the cytosol. NADPH:NAD+ oxidoreductase (B-specific) (EC 1.6.1.1, 1.6.1.2, 1.6.1.3), encoded by APT59_RS16545 or (APT59_RS18385 and APT59_RS18390) or APT59_RS18395.
- ATP + N-Ribosylnicotinamide <-> ADP + H+ + Nicotinamide ribonucleotide in the cytosol. ATP:N-ribosylnicotinamide 5'-phosphotransferase (EC 2.7.1.22), encoded by APT59_RS11465.
- ATP + NAD <-> NADP + ADP + H+ in the cytosol. ATP:NAD+ 2'-phosphotransferase (EC 2.7.1.23), encoded by APT59_RS13695.
- O2 + L-Aspartate -> H2O2 + H+ + Iminoaspartate in the cytosol. L-aspartate:oxygen oxidoreductase (EC 1.4.3.16), encoded by APT59_RS04435.
- Glycerone-phosphate + Iminoaspartate -> 2 H2O + Phosphate + Quinolinate in the cytosol. glycerone phosphate:iminosuccinate alkyltransferase (cyclizing) (EC 2.5.1.72), encoded by APT59_RS08420.